blankName (saracardoso/Metabolic_Models): Nicotinate and nicotinamide metabolism
Organism: Homo sapiens
32 reactions and 48 genes.

reaction | equation | compartment | EC | gene rule | PMID
MAR00712 | isocitrate + NADP+ => AKG + CO2 + NADPH | peroxisome | 1.1.1.42 | IDH1 or IDH2 | 15173171, 10521434
MAR03992 | 2 ferricytochrome B5 + NADH <=> 2 ferrocytochrome B5 + H+ + NAD+ | cytosol | 1.6.2.2 | CYB5R4 or CYB5R3 or CYB5R1 or CYB5R2 or CYB5R5 | 2500149, 6841358, 7294831, 8143727
MAR04228 | 3-hydroxyanthranilate + O2 => 2-amino-3-carboxymuconate semialdehyde + H+ | cytosol | 1.13.11.6 | HAAO | 12007609
MAR04263 | H2O + NAD+ => AMP + 2 H+ + nicotinamide D-ribonucleotide | cytosol | 3.6.1.22 | NUDT12 | - Closed in the default model.
MAR04259 | H2O + nicotinamide D-ribonucleotide => H+ + NH3 + nicotinate ribonucleotide | cytosol | 3.5.1.42 | - | 7021549 Closed in the default model.
MAR04252 | H2O + nicotinate ribonucleotide => nicotinate D-ribonucleoside + Pi | cytosol | 3.1.3.5 | ACP3 or NT5C2 or NT5C1A or NT5C3A or NT5C or NT5E or NT5C3B or RBAK or NT5C1B or NT5M or NT5C1B-RDH14 | 11690631, 17405878, 6284244, 7999131
MAR04253 | ATP + nicotinate D-ribonucleoside => ADP + H+ + nicotinate ribonucleotide | cytosol | - | NMRK2 or NMRK1 | -
MAR04254 | H+ + nicotinate + PRPP <=> nicotinate ribonucleotide + PPi | cytosol | 2.4.2.11 | NAPRT | 17604275
MAR04257 | ATP + H+ + nicotinate ribonucleotide <=> deamido-NAD + PPi | cytosol | 2.7.7.1, 2.7.7.18 | NMNAT2 or NMNAT3 or NMNAT1 | -
MAR04255 | deamido-NAD + H2O => AMP + 2 H+ + nicotinate ribonucleotide | cytosol | 3.6.1.22, 3.6.1.9 | NUDT12 or ENPP3 or ENPP1 | 11579996, 11946484 Closed in the default model.
MAR04260 | ATP + deamido-NAD + glutamine + H2O => AMP + glutamate + H+ + NAD+ + PPi | cytosol | 6.3.5.1 | NADSYN1 | 11947665, 12547821, 2107886
MAR04261 | ATP + deamido-NAD + NH3 => AMP + NAD+ + PPi | cytosol | 6.3.5.1 | NADSYN1 | -
MAR04662 | nicotinate D-ribonucleoside + Pi => H+ + nicotinate + ribose-1-phosphate | cytosol | 2.4.2.1 | PNP | 2301, 37803
MAR08791 | H+ + nicotinamide + ribose-1-phosphate <=> nicotinamide ribonucleoside + Pi | cytosol | 2.4.2.1 | PNP | -
MAR04265 | ATP + nicotinamide ribonucleoside => ADP + H+ + nicotinamide D-ribonucleotide | cytosol | 2.7.1.22 | NMRK2 or NMRK1 | -
MAR04262 | nicotinamide D-ribonucleotide + PPi <=> H+ + nicotinamide + PRPP | cytosol | 2.4.2.12 | NAMPT | 12555668, 1443581, 14612543, 4344987, 6176238
MAR07676 | nicotinamide + SAM => 1-methylnicotinamide + SAH | cytosol | 2.1.1.1 | NNMT | -
MAR04251 | 2 H+ + PRPP + quinolinate => CO2 + nicotinate ribonucleotide + PPi | cytosol | 2.4.2.19 | QPRT | 17868694
MAR04264 | H2O + nicotinamide D-ribonucleotide => nicotinamide ribonucleoside + Pi | cytosol | 3.1.3.5 | ACP3 or NT5C2 or NT5C1A or NT5C3A or NT5C or NT5E or NT5C3B or NT5C1B or NT5M or NT5C1B-RDH14 | - Closed in the default model.
Nicotinamide-Nucleotide Adenylyltransferase | ATP + H+ + nicotinamide D-ribonucleotide => NAD+ + PPi | cytosol | 2.7.4.6 | NMNAT2 or NMNAT3 | -
MAR04267 | ATP + H+ + nicotinamide D-ribonucleotide => NAD+ + PPi | mitochondria | 2.7.7.1 | NMNAT2 or NMNAT3 or NMNAT1 | - Closed in the default model.
MAR04269 | ATP + NAD+ => ADP + H+ + NADP+ | cytosol | 2.7.1.23 | NADK or NADK2 | 11594753
MAR04270 | H2O + NADP+ => NAD+ + Pi | cytosol | 3.1.3.2 | ACP3 or ACP5 or ACP4 or ACP1 or PXYLP1 or ACP6 or ACP7 | - Closed in the default model.
MAR04276 | ATP + H+ + nicotinate ribonucleotide => deamido-NAD + PPi | nucleus | 2.7.7.1 | NMNAT1 | - Closed in the default model.
MAR04278 | ATP + deamido-NAD + NH3 => AMP + NAD+ + PPi | nucleus | 6.3.5.1 | NADSYN1 | -
MAR07142 | H2O + NAD+ => ADP-ribose + H+ + nicotinamide | extracellular | 3.2.2.5 | CD38 or BST1 | - Closed in the default model.
MAR07143 | H2O + NAD+ => ADP-ribose + H+ + nicotinamide | cytosol | 3.2.2.5 | CD38 or BST1 | -
MAR07623 | [protein]-L-arginine + NAD+ => [protein]-omega-N-(ADP-D-ribosyl)-L-arginine + H+ + nicotinamide | cytosol | 2.4.2.31 | SIRT6 or ART4 or ART1 or ART3 or ART5 | - Closed in the default model.
MAR07625 | [protein]-L-arginine + H2O + NAD+ => [protein] + H+ + N(omega)-(ADP-D-ribosyl)-L-arginine + nicotinamide | cytosol | 2.4.2.31 | SIRT6 or ART4 or ART1 or ART3 or ART5 | - Closed in the default model.
MAR07627 | H2O + NADP+ => ADP-ribose-2-phosphate + H+ + nicotinamide | cytosol | 3.2.2.5 | CD38 or BST1 | - Closed in the default model.
MAR08788 | H2O + NADP+ => ADP-ribose-2-phosphate + H+ + nicotinamide | extracellular | 3.2.2.5 | CD38 or BST1 | -
MAR08790 | ATP + H+ + nicotinamide D-ribonucleotide => NAD+ + PPi | nucleus | 2.7.7.1 | NMNAT1 | - Closed in the default model.

Genes: IDH1, IDH2, CYB5R4, CYB5R3, CYB5R1, CYB5R2, CYB5R5, HAAO, QPRT, ACP3, NT5C2, NT5C1A, NT5C3A, NT5C, NT5E, NT5C3B, RBAK, NT5C1B, NT5M, NT5C1B-RDH14, NMRK2, NMRK1, NAPRT, NUDT12, ENPP3, ENPP1, NMNAT2, NMNAT3, NMNAT1, NADSYN1, NAMPT, NADK, NADK2, ACP5, ACP4, ACP1, PXYLP1, ACP6, ACP7, PNP, CD38, BST1, SIRT6, ART4, ART1, ART3, ART5, NNMT